Inositol phosphate metabolism - Wolbachia endosymbiont of Dirofilaria (Dirofilaria) immitis
KEGG pathway wef00562
Organism: Wolbachia endosymbiont of Dirofilaria (Dirofilaria) immitis (Prokaryotes > Bacteria > Alphaproteobacteria > Wolbachia)
The steps and any description are KEGG's general ones. This genome's genes are matched to them by orthology.
Class: Metabolism > Carbohydrate metabolism

[Reactions]
- 1D-myo-Inositol 3-phosphate => myo-Inositol. 1D-myo-Inositol 3-phosphate + H2O <=> myo-Inositol + Orthophosphate (R01187, EC 3.1.3.25). Catalysed by myo-inositol-1(or 4)-monophosphatase: GOY12_00370.
- Inositol 1-phosphate => myo-Inositol. Inositol 1-phosphate + H2O <=> myo-Inositol + Orthophosphate (R01185, EC 3.1.3.25). Catalysed by myo-inositol-1(or 4)-monophosphatase: GOY12_00370.
- Glycerone phosphate => D-Glyceraldehyde 3-phosphate. D-Glyceraldehyde 3-phosphate <=> Glycerone phosphate (R01015, EC 5.3.1.1). Catalysed by triosephosphate isomerase (TIM): GOY12_00145.
- myo-Inositol 4-phosphate => myo-Inositol. myo-Inositol 4-phosphate + H2O <=> myo-Inositol + Orthophosphate (R01186, EC 3.1.3.25). Catalysed by myo-inositol-1(or 4)-monophosphatase: GOY12_00370.
